# Phosphotransferase system (PTS) - Brucella suis ZW046
KEGG pathway bsg02060
Organism: Brucella suis ZW046 (Prokaryotes > Bacteria > Alphaproteobacteria > Brucella)
Genes are placed on KEGG's reference pathway by orthology. The organism may not use every step.
Class: Environmental Information Processing > Membrane transport

Interactions and regulation (reference wiring, genes placed by orthology)
  IY72_10315 [ptsH] activates IY72_10310 [manXa] by phosphorylation.
  IY72_10310 [manXa] is linked to D-Mannose 6-phosphate (relation type not given).
  D-Mannose is linked to IY72_10310 [manXa] (relation type not given).
  Nitrogen is linked to IY72_00660 [ptsN] (relation type not given).

Genes
  IY72_10315: serine kinase [K02784]
  IY72_10310: PTS fructose transporter subunit IIA [K02793; EC 2.7.1.191]
  IY72_08925: peptidase [K08484; EC 2.7.3.9]
  IY72_00660: nitrogen regulatory protein [K02806; EC 2.7.1.-]
